One subsystem of KBase model GCF_000763535.1, a genome-scale metabolic model of Vibrio coralliilyticus: 98 reactions and 20 genes.
The model file names no subsystems; reactions are grouped by the subsystem or pathway that their identifiers have in BiGG, VMH, KEGG or MetaCyc, so a group may be only a fragment of its pathway.

1. Lysophospholipase L1 (2-acylglycerophosphoethanolamine, n-C16:1) (periplasm), EC 3.1.1.5
   H2O + 1-Acyl-sn-glycero-3-phosphoethanolamine hexadec-9-enoyl ⇌ H+ + Glycerophosphoethanolamine + hexadecenoate  (cytosol)
   Genes: JV59_RS17730 or JV59_RS16010

2. Lysophospholipase L2 (2-acylglycerophosphoethanolamine, n-C12:0), EC 3.1.1.5
   H2O + 2-Acyl-sn-glycero-3-phosphoethanolamine dodecanoyl ⇌ H+ + Glycerophosphoethanolamine + ddca  (cytosol)
   Genes: JV59_RS17730 or JV59_RS16010

3. Lysophospholipase L1 (2-acylglycerophosphoethanolamine, n-C18:1) (periplasm), EC 3.1.1.5
   H2O + L-2-Lysophosphatidylethanolamine ⇌ H+ + Glycerophosphoethanolamine + octadecenoate  (cytosol)
   Genes: JV59_RS17730 or JV59_RS16010

4. Lysophospholipase L2 (2-acylglycerophosphoethanolamine, n-C16:0), EC 3.1.1.5
   H2O + 2-Acyl-sn-glycero-3-phosphoethanolamine (n-C16:0) ⇌ H+ + Palmitate + Glycerophosphoethanolamine  (cytosol)
   Genes: JV59_RS17730 or JV59_RS16010

5. Lysophospholipase L1 (2-acylglycerophosphotidate, n-C16:0) (periplasm), EC 3.1.1.5
   H2O + 1-hexadecanoyl-sn-glycerol 3-phosphate ⇌ 2 H+ + Glycerol-3-phosphate + Palmitate  (cytosol)
   Genes: JV59_RS17730 or JV59_RS16010

6. Lysophospholipase L2 (2-acylglycerophosphotidate, n-C12:0), EC 3.1.1.5
   H2O + 2-dodecanoyl-sn-glycerol 3-phosphate ⇌ 2 H+ + Glycerol-3-phosphate + ddca  (cytosol)
   Genes: JV59_RS17730 or JV59_RS16010

7. Lysophospholipase L1 (2-acylglycerophosphotidate, n-C12:0) (periplasm), EC 3.1.1.5
   H2O + 1-dodecanoyl-sn-glycerol 3-phosphate ⇌ H+ + Glycerol-3-phosphate + ddca  (cytosol)
   Genes: JV59_RS17730 or JV59_RS16010

8. Lysophospholipase L2 (2-acylglycerophosphotidate, n-C18:1), EC 3.1.1.5
   H2O + 2-octadec-11-enoyl-sn-glycerol 3-phosphate ⇌ 2 H+ + Glycerol-3-phosphate + octadecenoate  (cytosol)
   Genes: JV59_RS17730 or JV59_RS16010

9. Lysophospholipase L1 (2-acylglycerophosphotidate, n-C18:1) (periplasm), EC 3.1.1.5
   H2O + 1-octadec-11-enoyl-sn-glycerol 3-phosphate ⇌ 2 H+ + Glycerol-3-phosphate + octadecenoate  (cytosol)
   Genes: JV59_RS17730 or JV59_RS16010

10. sn-Glycerol-3-phosphate:NADP+ 2-oxidoreductase, EC 1.1.1.94
   NADP + Glycerol-3-phosphate ⇌ NADPH + H+ + Glycerone-phosphate  (cytosol)
   Genes: JV59_RS14210

11. sn-Glycerol-3-phosphate:NAD+ 2-oxidoreductase, EC 1.1.1.8, 1.1.1.94
   NAD + Glycerol-3-phosphate ⇌ NADH + H+ + Glycerone-phosphate  (cytosol)
   Genes: JV59_RS14210

12. sn-Glycerol-3-phosphate:(acceptor) 2-oxidoreductase, EC 1.1.5.3, 1.1.99.5
   FAD + H+ + Glycerol-3-phosphate ⇌ Glycerone-phosphate + FADH2  (cytosol)
   Genes: JV59_RS19760 or JV59_RS19695 or JV59_RS19755

13. glycerol-3-phosphate acyltransferase (C18:0), EC 2.3.1.15
   H+ + Glycerol-3-phosphate + Octadecanoyl-ACP → ACP + 1-octadecanoyl-sn-glycerol 3-phosphate  (cytosol)
   Genes: JV59_RS16135 or (JV59_RS10400 and JV59_RS01330)

14. Lysophospholipase L1 (2-acylglycerophosphotidate, n-C18:0) (periplasm), EC 3.1.1.5
   H2O + 1-octadecanoyl-sn-glycerol 3-phosphate ⇌ H+ + Glycerol-3-phosphate + ocdca  (cytosol)
   Genes: JV59_RS17730 or JV59_RS16010

15. Phosphatidylglycerol synthase (n-C16:0), EC 2.7.8.5
   Glycerol-3-phosphate + CDP-1,2-dihexadecanoylglycerol ⇌ CMP + Phosphatidylglycerophosphate dihexadecanoyl  (cytosol)
   Genes: JV59_RS04970

16. phosphatidylglycerol phosphate phosphatase (n-C16:0), EC 3.1.3.27
   H2O + Phosphatidylglycerophosphate dihexadecanoyl → Phosphate + H+ + Phosphatidylglycerol dihexadecanoyl  (cytosol)
   Genes: JV59_RS02450 or JV59_RS23720

17. Phosphatidylglycerol synthase (n-C18:1), EC 2.7.8.5
   Glycerol-3-phosphate + CDP-1,2-dioctadec-11-enoylglycerol ⇌ CMP + Phosphatidylglycerophosphate dioctadec-11-enoyl  (cytosol)
   Genes: JV59_RS04970

18. phosphatidylglycerol phosphate phosphatase (n-C18:1), EC 3.1.3.27
   H2O + Phosphatidylglycerophosphate dioctadec-11-enoyl → Phosphate + H+ + Phosphatidylglycerol dioctadec-11-enoyl  (cytosol)
   Genes: JV59_RS02450 or JV59_RS23720

19. Lysophospholipase L2 (2-acylglycerophosphotidate, n-C18:0), EC 3.1.1.5
   H2O + 2-octadecanoyl-sn-glycerol 3-phosphate ⇌ 2 H+ + Glycerol-3-phosphate + ocdca  (cytosol)
   Genes: JV59_RS17730 or JV59_RS16010

20. Lysophospholipase L2 (2-acylglycerophosphotidate, n-C16:1), EC 3.1.1.5
   H2O + 2-hexadec-9-enoyl-sn-glycerol 3-phosphate ⇌ 2 H+ + Glycerol-3-phosphate + hexadecenoate  (cytosol)
   Genes: JV59_RS17730 or JV59_RS16010

21. glycerol-3-phosphate acyltransferase (C12:0), EC 2.3.1.15
   Glycerol-3-phosphate + Dodecanoyl-ACP → ACP + 1-dodecanoyl-sn-glycerol 3-phosphate  (cytosol)
   Genes: JV59_RS16135 or (JV59_RS10400 and JV59_RS01330)

22. 1-tetradecanoyl-sn-glycerol 3-phosphate O-acyltransferase (n-C12:0), EC 2.3.1.51
   H+ + Dodecanoyl-ACP + 1-dodecanoyl-sn-glycerol 3-phosphate → ACP + 1,2-didodecanoyl-sn-glycerol 3-phosphate  (cytosol)
   Genes: JV59_RS13345 and JV59_RS11755 and JV59_RS10195

23. CDP-diacylglycerol synthetase (n-C12:0), EC 2.7.7.41
   CTP + 1,2-didodecanoyl-sn-glycerol 3-phosphate ⇌ PPi + H+ + CDP-1,2-didodecanoylglycerol  (cytosol)
   Genes: JV59_RS02495

24. Phosphatidylserine syntase (n-C12:0), EC 2.7.8.8
   L-Serine + CDP-1,2-didodecanoylglycerol → CMP + 2 H+ + phosphatidylserine didodecanoyl  (cytosol)
   Genes: JV59_RS14410

25. Phosphatidylglycerol synthase (n-C12:0), EC 2.7.8.5
   Glycerol-3-phosphate + CDP-1,2-didodecanoylglycerol ⇌ CMP + Phosphatidylglycerophosphate didodecanoyl  (cytosol)
   Genes: JV59_RS04970

26. phosphatidylglycerol phosphate phosphatase (n-C14:0), EC 3.1.3.27
   H2O + Phosphatidylglycerophosphate didodecanoyl → Phosphate + H+ + Phosphatidylglycerol didodecanoyl  (cytosol)
   Genes: JV59_RS02450 or JV59_RS23720

27. diacylglycerol kinase (n-C12:0), EC 2.7.1.107
   ATP + 1,2-Diacyl-sn-glycerol didodecanoyl ⇌ ADP + 1,2-didodecanoyl-sn-glycerol 3-phosphate  (cytosol)
   Genes: JV59_RS16140

28. Phosphatidylglycerol synthase (n-C18:0), EC 2.7.8.5
   Glycerol-3-phosphate + CDP-1,2-dioctadecanoylglycerol ⇌ CMP + Phosphatidylglycerophosphate dioctadecanoyl  (cytosol)
   Genes: JV59_RS04970

29. phosphatidylglycerol phosphate phosphatase (n-C18:0), EC 3.1.3.27
   H2O + Phosphatidylglycerophosphate dioctadecanoyl → Phosphate + H+ + Phosphatidylglycerol dioctadecanoyl  (cytosol)
   Genes: JV59_RS02450 or JV59_RS23720

30. Lysophospholipase L2 (2-acylglycerophosphotidate, n-C16:0), EC 3.1.1.5
   H2O + 2-hexadecanoyl-sn-glycerol 3-phosphate ⇌ 2 H+ + Glycerol-3-phosphate + Palmitate  (cytosol)
   Genes: JV59_RS17730 or JV59_RS16010

31. glycerol-3-phosphate acyltransferase (C14:0), EC 2.3.1.15
   Glycerol-3-phosphate + Myristoyl-ACP → ACP + 1-tetradecanoyl-sn-glycerol 3-phosphate  (cytosol)
   Genes: JV59_RS16135 or (JV59_RS10400 and JV59_RS01330)

32. 1-tetradecanoyl-sn-glycerol 3-phosphate O-acyltransferase (n-C14:0), EC 2.3.1.51
   H+ + Myristoyl-ACP + 1-tetradecanoyl-sn-glycerol 3-phosphate → ACP + 1,2-ditetradecanoyl-sn-glycerol 3-phosphate  (cytosol)
   Genes: JV59_RS13345 and JV59_RS11755 and JV59_RS10195

33. CDP-diacylglycerol synthetase (n-C14:0), EC 2.7.7.41
   CTP + 1,2-ditetradecanoyl-sn-glycerol 3-phosphate ⇌ PPi + H+ + CDP-1,2-ditetradecanoylglycerol  (cytosol)
   Genes: JV59_RS02495

34. Phosphatidylserine syntase (n-C14:0), EC 2.7.8.8
   L-Serine + CDP-1,2-ditetradecanoylglycerol → CMP + 2 H+ + phosphatidylserine ditetradecanoyl  (cytosol)
   Genes: JV59_RS14410

35. Phosphatidylglycerol synthase (n-C14:0), EC 2.7.8.5
   Glycerol-3-phosphate + CDP-1,2-ditetradecanoylglycerol ⇌ CMP + Phosphatidylglycerophosphate ditetradecanoyl  (cytosol)
   Genes: JV59_RS04970

36. phosphatidylglycerol phosphate phosphatase (n-C14:0), EC 3.1.3.27
   H2O + Phosphatidylglycerophosphate ditetradecanoyl → Phosphate + H+ + Phosphatidylglycerol ditetradecanoyl  (cytosol)
   Genes: JV59_RS02450 or JV59_RS23720

37. diacylglycerol kinase (n-C14:0), EC 2.7.1.107
   ATP + 1,2-Diacyl-sn-glycerol ditetradecanoyl ⇌ ADP + 1,2-ditetradecanoyl-sn-glycerol 3-phosphate  (cytosol)
   Genes: JV59_RS16140

38. Lysophospholipase L1 (2-acylglycerophosphotidate, n-C14:0) (periplasm), EC 3.1.1.5
   H2O + 1-tetradecanoyl-sn-glycerol 3-phosphate ⇌ H+ + Glycerol-3-phosphate + Myristic acid  (cytosol)
   Genes: JV59_RS17730 or JV59_RS16010

39. glycerol-3-phosphate acyltransferase (C18:1), EC 2.3.1.15
   2 H+ + Glycerol-3-phosphate + Octadecenoyl-ACP → ACP + 1-octadec-11-enoyl-sn-glycerol 3-phosphate  (cytosol)
   Genes: JV59_RS16135 or (JV59_RS10400 and JV59_RS01330)

40. 1-octadec-7-enoyl-sn-glycerol 3-phosphate O-acyltransferase (n-C18:1), EC 2.3.1.51
   H+ + Octadecenoyl-ACP + 1-octadec-11-enoyl-sn-glycerol 3-phosphate → ACP + 1,2-dioctadec-11-enoyl-sn-glycerol 3-phosphate  (cytosol)
   Genes: JV59_RS13345 and JV59_RS11755 and JV59_RS10195

41. diacylglycerol kinase (n-C18:1), EC 2.7.1.107
   ATP + 1,2-Diacyl-sn-glycerol dioctadec-11-enoyl ⇌ ADP + 1,2-dioctadec-11-enoyl-sn-glycerol 3-phosphate  (cytosol)
   Genes: JV59_RS16140

42. CDP-diacylglycerol synthetase (n-C18:1), EC 2.7.7.41
   CTP + 1,2-dioctadec-11-enoyl-sn-glycerol 3-phosphate ⇌ PPi + H+ + CDP-1,2-dioctadec-11-enoylglycerol  (cytosol)
   Genes: JV59_RS02495

43. Phosphatidylserine syntase (n-C18:1), EC 2.7.8.8
   L-Serine + CDP-1,2-dioctadec-11-enoylglycerol → CMP + 2 H+ + phosphatidylserine dioctadec-11-enoyl  (cytosol)
   Genes: JV59_RS14410

44. Phosphatidylglycerol synthase (n-C14:1), EC 2.7.8.5
   Glycerol-3-phosphate + CDP-1,2-ditetradec-7-enoylglycerol ⇌ CMP + Phosphatidylglycerophosphate ditetradec-7-enoyl  (cytosol)
   Genes: JV59_RS04970

45. phosphatidylglycerol phosphate phosphatase (n-C14:1), EC 3.1.3.27
   H2O + Phosphatidylglycerophosphate ditetradec-7-enoyl → Phosphate + H+ + Phosphatidylglycerol ditetradec-7-enoyl  (cytosol)
   Genes: JV59_RS02450 or JV59_RS23720

46. Lysophospholipase L2 (2-acylglycerophosphotidate, n-C14:0), EC 3.1.1.5
   H2O + 2-tetradecanoyl-sn-glycerol 3-phosphate ⇌ 2 H+ + Glycerol-3-phosphate + Myristic acid  (cytosol)
   Genes: JV59_RS17730 or JV59_RS16010

47. glycerol-3-phosphate acyltransferase (C14:1), EC 2.3.1.15
   2 H+ + Glycerol-3-phosphate + Tetradecenoyl-ACP → ACP + 1-tetradec-7-enoyl-sn-glycerol 3-phosphate  (cytosol)
   Genes: JV59_RS16135 or (JV59_RS10400 and JV59_RS01330)

48. Lysophospholipase L1 (2-acylglycerophosphotidate, n-C14:1) (periplasm), EC 3.1.1.5
   H2O + 1-tetradec-7-enoyl-sn-glycerol 3-phosphate → 2 H+ + Glycerol-3-phosphate + tetradecenoate  (cytosol)
   Genes: JV59_RS17730 or JV59_RS16010

49. glycerol-3-phosphate acyltransferase (C16:1), EC 2.3.1.15
   2 H+ + Glycerol-3-phosphate + Hexadecenoyl-ACP → ACP + 1-hexadec-9-enoyl-sn-glycerol 3-phosphate  (cytosol)
   Genes: JV59_RS16135 or (JV59_RS10400 and JV59_RS01330)

50. 1-hexadec-7-enoyl-sn-glycerol 3-phosphate O-acyltransferase (n-C16:1), EC 2.3.1.51
   H+ + Hexadecenoyl-ACP + 1-hexadec-9-enoyl-sn-glycerol 3-phosphate → ACP + 1,2-dihexadec-9-enoyl-sn-glycerol 3-phosphate  (cytosol)
   Genes: JV59_RS13345 and JV59_RS11755 and JV59_RS10195

51. CDP-diacylglycerol synthetase (n-C16:1), EC 2.7.7.41
   CTP + 1,2-dihexadec-9-enoyl-sn-glycerol 3-phosphate ⇌ PPi + H+ + CDP-1,2-dihexadec-9-enoylglycerol  (cytosol)
   Genes: JV59_RS02495

52. Phosphatidylserine syntase (n-C16:1), EC 2.7.8.8
   L-Serine + CDP-1,2-dihexadec-9-enoylglycerol → CMP + 2 H+ + phosphatidylserine dihexadec-9-enoyl  (cytosol)
   Genes: JV59_RS14410

53. Phosphatidylglycerol synthase (n-C16:1), EC 2.7.8.5
   Glycerol-3-phosphate + CDP-1,2-dihexadec-9-enoylglycerol ⇌ CMP + Phosphatidylglycerophosphate dihexadec-9-enoyl  (cytosol)
   Genes: JV59_RS04970

54. phosphatidylglycerol phosphate phosphatase (n-C16:1), EC 3.1.3.27
   H2O + Phosphatidylglycerophosphate dihexadec-9-enoyl → Phosphate + H+ + Phosphatidylglycerol dihexadec-9-enoyl  (cytosol)
   Genes: JV59_RS02450 or JV59_RS23720

55. diacylglycerol kinase (n-C16:1), EC 2.7.1.107
   ATP + 1,2-Diacyl-sn-glycerol dihexadec-9-enoyl ⇌ ADP + 1,2-dihexadec-9-enoyl-sn-glycerol 3-phosphate  (cytosol)
   Genes: JV59_RS16140

56. Lysophospholipase L1 (2-acylglycerophosphotidate, n-C16:1) (periplasm), EC 3.1.1.5
   H2O + 1-hexadec-9-enoyl-sn-glycerol 3-phosphate ⇌ 2 H+ + Glycerol-3-phosphate + hexadecenoate  (cytosol)
   Genes: JV59_RS17730 or JV59_RS16010

57. glycerol-3-phosphate acyltransferase (C16:0), EC 2.3.1.15
   2 H+ + Glycerol-3-phosphate + Palmitoyl-ACP → ACP + 1-hexadecanoyl-sn-glycerol 3-phosphate  (cytosol)
   Genes: JV59_RS16135 or (JV59_RS10400 and JV59_RS01330)

58. 1-hexadecanoyl-sn-glycerol 3-phosphate O-acyltransferase (n-C16:0), EC 2.3.1.51
   H+ + Palmitoyl-ACP + 1-hexadecanoyl-sn-glycerol 3-phosphate → ACP + 1,2-dihexadecanoyl-sn-glycerol 3-phosphate  (cytosol)
   Genes: JV59_RS13345 and JV59_RS11755 and JV59_RS10195

59. diacylglycerol kinase (n-C16:0), EC 2.7.1.107
   ATP + 1,2-Diacyl-sn-glycerol dihexadecanoyl ⇌ ADP + 1,2-dihexadecanoyl-sn-glycerol 3-phosphate  (cytosol)
   Genes: JV59_RS16140

60. CDP-diacylglycerol synthetase (n-C16:0), EC 2.7.7.41
   CTP + 1,2-dihexadecanoyl-sn-glycerol 3-phosphate ⇌ PPi + H+ + CDP-1,2-dihexadecanoylglycerol  (cytosol)
   Genes: JV59_RS02495

61. Phosphatidylserine syntase (n-C16:0), EC 2.7.8.8
   L-Serine + CDP-1,2-dihexadecanoylglycerol → CMP + 2 H+ + phosphatidylserine dihexadecanoyl  (cytosol)
   Genes: JV59_RS14410

62. Lysophospholipase L1 (2-acylglycerophosphoglycerol, n-C16:1) (periplasm), EC 3.1.1.5
   H2O + 1-Acyl-sn-glycero-3-phosphoglycerol hexadec-9-enoyl ⇌ H+ + Glycerophosphoglycerol + hexadecenoate  (cytosol)
   Genes: JV59_RS17730 or JV59_RS16010

63. Glycerophosphodiester phosphodiesterase (Glycerophosphoglycerol), EC 3.1.4.46
   H2O + Glycerophosphoglycerol → H+ + Glycerol-3-phosphate + Glycerol  (cytosol)
   Genes: JV59_RS24230 and JV59_RS12975

64. Lysophospholipase L2 (2-acylglycerophosphoglycerol, n-C12:0), EC 3.1.1.5
   H2O + 2-Acyl-sn-glycero-3-phosphoglycerol dodecanoyl ⇌ H+ + ddca + Glycerophosphoglycerol  (cytosol)
   Genes: JV59_RS17730 or JV59_RS16010

65. Lysophospholipase L1 (2-acylglycerophosphoethanolamine, n-C12:0) (periplasm), EC 3.1.1.5
   H2O + 1-Acyl-sn-glycero-3-phosphoethanolamine dodecanoyl ⇌ H+ + Glycerophosphoethanolamine + ddca  (cytosol)
   Genes: JV59_RS17730 or JV59_RS16010

66. Lysophospholipase L2 (2-acylglycerophosphoethanolamine, n-C18:1), EC 3.1.1.5
   H2O + 2-Acyl-sn-glycero-3-phosphoethanolamine octadec-11-enoyl ⇌ H+ + Glycerophosphoethanolamine + octadecenoate  (cytosol)
   Genes: JV59_RS17730 or JV59_RS16010

67. Lysophospholipase L2 (2-acylglycerophosphoethanolamine, n-C14:0), EC 3.1.1.5
   H2O + 2-Acyl-sn-glycero-3-phosphoethanolamine tetradecanoyl ⇌ H+ + Glycerophosphoethanolamine + Myristic acid  (cytosol)
   Genes: JV59_RS17730 or JV59_RS16010

68. Lysophospholipase L2 (2-acylglycerophosphoethanolamine, n-C18:0), EC 3.1.1.5
   H2O + 2-Acyl-sn-glycero-3-phosphoethanolamine (n-C18:0) ⇌ H+ + Glycerophosphoethanolamine + ocdca  (cytosol)
   Genes: JV59_RS17730 or JV59_RS16010

69. Lysophospholipase L1 (2-acylglycerophosphoethanolamine, n-C14:0) (periplasm), EC 3.1.1.5
   H2O + 1-Acyl-sn-glycero-3-phosphoethanolamine tetradecanoyl ⇌ H+ + Glycerophosphoethanolamine + Myristic acid  (cytosol)
   Genes: JV59_RS17730 or JV59_RS16010

70. sn-Glycero-3-phosphoethanolamine glycerophosphohydrolase, EC 3.1.4.2, 3.1.4.46
   H2O + Glycerophosphoethanolamine → H+ + Glycerol-3-phosphate + Aminoethanol  (cytosol)
   Genes: JV59_RS24230 and JV59_RS12975

71. Lysophospholipase L1 (2-acylglycerophosphoethanolamine, n-C16:0) (periplasm), EC 3.1.1.5
   H2O + 1-Acyl-sn-glycero-3-phosphoethanolamine hexadecanoyl ⇌ H+ + Palmitate + Glycerophosphoethanolamine  (cytosol)
   Genes: JV59_RS17730 or JV59_RS16010

72. Lysophospholipase L1 (2-acylglycerophosphoglycerol, n-C16:0) (periplasm), EC 3.1.1.5
   H2O + 1-Acyl-sn-glycero-3-phosphoglycerol hexadecanoyl ⇌ H+ + Palmitate + Glycerophosphoglycerol  (cytosol)
   Genes: JV59_RS17730 or JV59_RS16010

73. Lysophospholipase L2 (2-acylglycerophosphoglycerol, n-C16:0), EC 3.1.1.5
   H2O + 2-Acyl-sn-glycero-3-phosphoglycerol hexadecanoyl ⇌ H+ + Palmitate + Glycerophosphoglycerol  (cytosol)
   Genes: JV59_RS17730 or JV59_RS16010

74. Lysophospholipase L1 (2-acylglycerophosphoglycerol, n-C18:0) (periplasm), EC 3.1.1.5
   H2O + 1-Acyl-sn-glycero-3-phosphoglycerol octadecanoyl ⇌ H+ + ocdca + Glycerophosphoglycerol  (cytosol)
   Genes: JV59_RS17730 or JV59_RS16010

75. Lysophospholipase L2 (2-acylglycerophosphoglycerol, n-C18:0), EC 3.1.1.5
   H2O + 2-Acyl-sn-glycero-3-phosphoglycerol octadecanoyl ⇌ H+ + ocdca + Glycerophosphoglycerol  (cytosol)
   Genes: JV59_RS17730 or JV59_RS16010

76. Lysophospholipase L1 (2-acylglycerophosphoglycerol, n-C14:1) (periplasm), EC 3.1.1.5
   H2O + 1-Acyl-sn-glycero-3-phosphoglycerol tetradec-7-enoyl ⇌ H+ + Glycerophosphoglycerol + tetradecenoate  (cytosol)
   Genes: JV59_RS17730 or JV59_RS16010

77. Lysophospholipase L2 (2-acylglycerophosphoglycerol, n-C14:0), EC 3.1.1.5
   H2O + 2-Acyl-sn-glycero-3-phosphoglycerol tetradecanoyl ⇌ H+ + Glycerophosphoglycerol + Myristic acid  (cytosol)
   Genes: JV59_RS17730 or JV59_RS16010

78. Lysophospholipase L2 (2-acylglycerophosphoglycerol, n-C18:1), EC 3.1.1.5
   H2O + 2-Acyl-sn-glycero-3-phosphoglycerol octadec-11-enoyl ⇌ H+ + Glycerophosphoglycerol + octadecenoate  (cytosol)
   Genes: JV59_RS17730 or JV59_RS16010

79. Lysophospholipase L1 (2-acylglycerophosphoglycerol, n-C12:0) (periplasm), EC 3.1.1.5
   H2O + 1-Acyl-sn-glycero-3-phosphoglycerol dodecanoyl ⇌ H+ + ddca + Glycerophosphoglycerol  (cytosol)
   Genes: JV59_RS17730 or JV59_RS16010

80. Lysophospholipase L1 (2-acylglycerophosphoglycerol, n-C14:0) (periplasm), EC 3.1.1.5
   H2O + 1-Acyl-sn-glycero-3-phosphoglycerol tetradecanoyl ⇌ H+ + Glycerophosphoglycerol + Myristic acid  (cytosol)
   Genes: JV59_RS17730 or JV59_RS16010

81. Lysophospholipase L1 (2-acylglycerophosphoglycerol, n-C18:1) (periplasm), EC 3.1.1.5
   H2O + 1-Acyl-sn-glycero-3-phosphoglycerol octadec-11-enoyl ⇌ H+ + Glycerophosphoglycerol + octadecenoate  (cytosol)
   Genes: JV59_RS17730 or JV59_RS16010

82. Lysophospholipase L2 (2-acylglycerophosphoglycerol, n-C16:1), EC 3.1.1.5
   H2O + 2-Acyl-sn-glycero-3-phosphoglycerol hexadec-9-enoyl ⇌ H+ + Glycerophosphoglycerol + hexadecenoate  (cytosol)
   Genes: JV59_RS17730 or JV59_RS16010

83. Lysophospholipase L2 (2-acylglycerophosphoethanolamine, n-C16:1), EC 3.1.1.5
   H2O + 2-Acyl-sn-glycero-3-phosphoethanolamine hexadec-9-enoyl ⇌ H+ + Glycerophosphoethanolamine + hexadecenoate  (cytosol)
   Genes: JV59_RS17730 or JV59_RS16010

84. Lysophospholipase L1 (2-acylglycerophosphoethanolamine, n-C14:1) (periplasm), EC 3.1.1.5
   H2O + 1-Acyl-sn-glycero-3-phosphoethanolamine tetradec-7-enoyl ⇌ H+ + Glycerophosphoethanolamine + tetradecenoate  (cytosol)
   Genes: JV59_RS17730 or JV59_RS16010

85. 1-tetradec-7-enoyl-sn-glycerol 3-phosphate O-acyltransferase (n-C14:1), EC 2.3.1.51
   H+ + Tetradecenoyl-ACP + 1-tetradec-7-enoyl-sn-glycerol 3-phosphate → ACP + 1,2-ditetradec-7-enoyl-sn-glycerol 3-phosphate  (cytosol)
   Genes: JV59_RS13345 and JV59_RS11755 and JV59_RS10195

86. diacylglycerol kinase (n-C14:1), EC 2.7.1.107
   ATP + 1,2-Diacyl-sn-glycerol ditetradec-7-enoyl ⇌ ADP + 1,2-ditetradec-7-enoyl-sn-glycerol 3-phosphate  (cytosol)
   Genes: JV59_RS16140

87. CDP-diacylglycerol synthetase (n-C14:1), EC 2.7.7.41
   CTP + 1,2-ditetradec-7-enoyl-sn-glycerol 3-phosphate ⇌ PPi + H+ + CDP-1,2-ditetradec-7-enoylglycerol  (cytosol)
   Genes: JV59_RS02495

88. Phosphatidylserine syntase (n-C14:1), EC 2.7.8.8
   L-Serine + CDP-1,2-ditetradec-7-enoylglycerol → CMP + 2 H+ + phosphatidylserine ditetradec-7-enoyl  (cytosol)
   Genes: JV59_RS14410

89. 1-octadecanoyl-sn-glycerol 3-phosphate O-acyltransferase (n-C18:0), EC 2.3.1.51
   2 H+ + Octadecanoyl-ACP + 1-octadecanoyl-sn-glycerol 3-phosphate → ACP + 1,2-dioctadecanoyl-sn-glycerol 3-phosphate  (cytosol)
   Genes: JV59_RS13345 and JV59_RS11755 and JV59_RS10195

90. CDP-diacylglycerol synthetase (n-C18:0), EC 2.7.7.41
   CTP + 1,2-dioctadecanoyl-sn-glycerol 3-phosphate ⇌ PPi + H+ + CDP-1,2-dioctadecanoylglycerol  (cytosol)
   Genes: JV59_RS02495

91. Phosphatidylserine syntase (n-C18:0), EC 2.7.8.8
   L-Serine + CDP-1,2-dioctadecanoylglycerol → CMP + 2 H+ + phosphatidylserine dioctadecanoyl  (cytosol)
   Genes: JV59_RS14410

92. Phosphatidylserine decarboxylase (n-C18:0), EC 4.1.1.65
   2 H+ + phosphatidylserine dioctadecanoyl → CO2 + phosphatidylethanolamine dioctadecanoyl  (cytosol)

93. diacylglycerol kinase (n-C18:0), EC 2.7.1.107
   ATP + 1,2-Diacyl-sn-glycerol dioctadecanoyl ⇌ ADP + 1,2-dioctadecanoyl-sn-glycerol 3-phosphate  (cytosol)
   Genes: JV59_RS16140

94. sn-Glycero-3-phosphocholine glycerophosphohydrolase, EC 3.1.4.2, 3.1.4.46
   H2O + Glycerophosphocholine → H+ + Glycerol-3-phosphate + Choline  (cytosol)
   Genes: JV59_RS24230 and JV59_RS12975

95. Lysophospholipase L2 (2-acylglycerophosphoglycerol, n-C14:1), EC 3.1.1.5
   H2O + 2-Acyl-sn-glycero-3-phosphoglycerol tetradec-7-enoyl → H+ + Glycerophosphoglycerol + tetradecenoate  (cytosol)
   Genes: JV59_RS17730 or JV59_RS16010

96. Lysophospholipase L2 (2-acylglycerophosphoethanolamine, n-C14:1), EC 3.1.1.5
   H2O + 2-Acyl-sn-glycero-3-phosphoethanolamine tetradec-7-enoyl → H+ + Glycerophosphoethanolamine + tetradecenoate  (cytosol)
   Genes: JV59_RS17730 or JV59_RS16010

97. Lysophospholipase L1 (2-acylglycerophosphoethanolamine, n-C18:0) (periplasm), EC 3.1.1.5
   H2O + H+ + L-2-Lysophosphatidylethanolamine → Glycerophosphoethanolamine + ocdca  (cytosol)
   Genes: JV59_RS17730 or JV59_RS16010

98. Lysophospholipase L2 (2-acylglycerophosphotidate, n-C14:1), EC 3.1.1.5
   H2O + 2-tetradec-7-enoyl-sn-glycerol 3-phosphate → 2 H+ + Glycerol-3-phosphate + tetradecenoate  (cytosol)
   Genes: JV59_RS17730 or JV59_RS16010

Genes: JV59_RS17730, JV59_RS16010, JV59_RS13345, JV59_RS11755, JV59_RS10195, JV59_RS16140, JV59_RS02495, JV59_RS14410, JV59_RS24230, JV59_RS12975, JV59_RS02450, JV59_RS23720, JV59_RS14210, JV59_RS16135, JV59_RS10400, JV59_RS01330, JV59_RS04970, JV59_RS19760, JV59_RS19695, JV59_RS19755

Subsystem: Glycerophospholipid metabolism